A KEGG organism pathway
Organism: Lactobacillus helveticus DPC 4571 (Prokaryotes > Bacteria > Bacilli > Lactobacillus)
The steps and any description are KEGG's general ones. This genome's genes are matched to them by orthology.

Reactions:
* Adenylyl-[sulfur-carrier protein] => Thiocarboxy-[sulfur-carrier protein]. [Enzyme]-S-sulfanylcysteine + Adenylyl-[sulfur-carrier protein] + Reduced acceptor <=> AMP + Thiocarboxy-[sulfur-carrier protein] + [Enzyme]-cysteine + Acceptor (R07461, EC 2.8.1.4). Catalysed by tRNA uracil 4-sulfurtransferase: lhv_0823.
* 4-Amino-2-methyl-5-(phosphooxymethyl)pyrimidine => 4-Amino-5-hydroxymethyl-2-methylpyrimidine diphosphate. ATP + 4-Amino-2-methyl-5-(phosphooxymethyl)pyrimidine <=> ADP + 4-Amino-5-hydroxymethyl-2-methylpyrimidine diphosphate (R04509, EC 2.7.4.7). Catalysed by hydroxymethylpyrimidine/phosphomethylpyrimidine kinase: lhv_2020.
* Thiamin monophosphate => Thiamine. Thiamin monophosphate + H2O <=> Thiamine + Orthophosphate (R02135, EC 3.1.3.100). Catalysed by ribosome biogenesis GTPase / thiamine phosphate phosphatase: lhv_1401.
* Thiamine => Thiamin diphosphate. ATP + Thiamine <=> AMP + Thiamin diphosphate (R00619, EC 2.7.6.2). Catalysed by thiamine pyrophosphokinase: lhv_1399.
* 4-Amino-5-hydroxymethyl-2-methylpyrimidine => 4-Amino-2-methyl-5-(phosphooxymethyl)pyrimidine. ATP + 4-Amino-5-hydroxymethyl-2-methylpyrimidine <=> ADP + 4-Amino-2-methyl-5-(phosphooxymethyl)pyrimidine (R03471, EC 2.7.1.49). Catalysed by hydroxymethylpyrimidine/phosphomethylpyrimidine kinase: lhv_2020.
* Thiamin diphosphate => Thiamin monophosphate. Thiamin diphosphate + H2O <=> Thiamin monophosphate + Orthophosphate (R00615, EC 3.6.1.-). Catalysed by ribosome biogenesis GTPase / thiamine phosphate phosphatase: lhv_1401.
* Thiamin diphosphate => Thiamin triphosphate. Thiamin diphosphate + ADP <=> Thiamin triphosphate + AMP (R11319, EC 2.7.4.3). Catalysed by adenylate kinase: lhv_0333.
* [Enzyme]-cysteine + L-Cysteine => [Enzyme]-S-sulfanylcysteine. [Enzyme]-cysteine + L-Cysteine <=> [Enzyme]-S-sulfanylcysteine + L-Alanine (R07460, EC 2.8.1.7). Catalysed by cysteine desulfurase: lhv_0822, lhv_0867.

Compounds on the reference map, across all species:
Pyruvate; Glycine; Thiamin diphosphate; L-Tyrosine; L-Cysteine; D-Glyceraldehyde 3-phosphate; Thiamine; Thiamin monophosphate; 4-Amino-5-hydroxymethyl-2-methylpyrimidine; Heteropyrithiamine; Thiamine acetic acid; Thiamin triphosphate; Aminoimidazole ribotide; 5-(2-Hydroxyethyl)-4-methylthiazole; 4-Methyl-5-(2-phosphooxyethyl)thiazole; 4-Amino-2-methyl-5-(phosphooxymethyl)pyrimidine; 4-Amino-5-hydroxymethyl-2-methylpyrimidine diphosphate; Thiamine aldehyde; 1-Deoxy-D-xylulose 5-phosphate; Iminoglycine; Sulfur-carrier protein; [Enzyme]-cysteine; [Enzyme]-S-sulfanylcysteine; Adenylyl-[sulfur-carrier protein]; Thiocarboxy-[sulfur-carrier protein]; C15815

The pathway described above: Thiamine metabolism - Lactobacillus helveticus DPC 4571
KEGG pathway lhe00730
Class: Metabolism > Metabolism of cofactors and vitamins
